# Purine metabolism - Streptacidiphilus sp. PB12-B1b
KEGG pathway stpz00230
Organism: Streptacidiphilus sp. PB12-B1b (Prokaryotes > Bacteria > Actinomycetota > Kitasatosporales)
Genes are placed on KEGG's reference pathway by orthology. The organism may not use every step.
Only part of this genome's gene assignments is listed here.
Class: Metabolism > Nucleotide metabolism

Reactions
  5'-Phosphoribosyl-N-formylglycinamide => 2-(Formamido)-N1-(5'-phosphoribosyl)acetamidine. ATP + 5'-Phosphoribosyl-N-formylglycinamide + L-Glutamine + H2O <=> ADP + Orthophosphate + 2-(Formamido)-N1-(5'-phosphoribosyl)acetamidine + L-Glutamate (R04463, EC 6.3.5.3). Catalysed by phosphoribosylformylglycinamidine synthase subunit PurL: purL (GXW83_32540).
  1-(5'-Phosphoribosyl)-5-amino-4-imidazolecarboxamide => 1-(5'-Phosphoribosyl)-5-formamido-4-imidazolecarboxamide. 10-Formyltetrahydrofolate + 1-(5'-Phosphoribosyl)-5-amino-4-imidazolecarboxamide <=> Tetrahydrofolate + 1-(5'-Phosphoribosyl)-5-formamido-4-imidazolecarboxamide (R04560, EC 2.1.2.3). Catalysed by phosphoribosylaminoimidazolecarboxamide formyltransferase / IMP cyclohydrolase: purH (GXW83_29635).
  1-(5'-Phosphoribosyl)-5-formamido-4-imidazolecarboxamide <=> IMP. IMP + H2O <=> 1-(5'-Phosphoribosyl)-5-formamido-4-imidazolecarboxamide (R01127, EC 3.5.4.10). Catalysed by phosphoribosylaminoimidazolecarboxamide formyltransferase / IMP cyclohydrolase: purH.
  Allantoate <=> Urea. Allantoate + H2O <=> (S)-Ureidoglycolate + Urea (R02422, EC 3.5.3.4). Catalysed by allantoicase: alc (GXW83_10050).
  Xanthosine 5'-phosphate => GMP. ATP + Xanthosine 5'-phosphate + Ammonia <=> AMP + Diphosphate + GMP (R01230, EC 6.3.5.2). Catalysed by GMP synthase (glutamine-hydrolysing): guaA (GXW83_29755).
  Xanthosine 5'-phosphate => GMP. ATP + Xanthosine 5'-phosphate + L-Glutamine + H2O <=> AMP + Diphosphate + GMP + L-Glutamate (R01231, EC 6.3.5.2). Catalysed by GMP synthase (glutamine-hydrolysing): guaA.
  Hypoxanthine => IMP. IMP + Diphosphate <=> Hypoxanthine + 5-Phospho-alpha-D-ribose 1-diphosphate (R01132, EC 2.4.2.8). Catalysed by hypoxanthine phosphoribosyltransferase: hpt (GXW83_03085).
  Xanthine => Xanthosine 5'-phosphate. Xanthosine 5'-phosphate + Diphosphate <=> Xanthine + 5-Phospho-alpha-D-ribose 1-diphosphate (R02142, EC 2.4.2.8). Catalysed by hypoxanthine phosphoribosyltransferase: hpt.
  Guanine => GMP. GMP + Diphosphate <=> Guanine + 5-Phospho-alpha-D-ribose 1-diphosphate (R01229, EC 2.4.2.8). Catalysed by hypoxanthine phosphoribosyltransferase: hpt.

Modules complete in this genome
  De novo purine biosynthesis, PRPP + glutamine => IMP (M00048)
